Cardiolipin Biosynthesis CL(i-12:0/14:0/15:0/24:0) (SMP0675674)

Organism: Rattus norvegicus
Category: Metabolite Pathway / Metabolic
Propagated by homology from SMP0230925

Summary
Cardiolipin (CL) is an important component of the inner mitochondrial membrane where it constitutes about 20% of the total lipid composition. It is essential for the optimal function of numerous enzymes that are involved in mitochondrial energy metabolism (Wikipedia). Cardiolipin biosynthesis occurs mainly in the mitochondria, but there also exists an alternative synthesis route for CDP-diacylglycerol that takes place in the endoplasmic reticulum. This second route may supplement this pathway. All membrane-localized enzymes are coloured dark green in the image. First, dihydroxyacetone phosphate (or glycerone phosphate) from glycolysis is used by the cytosolic enzyme glycerol-3-phosphate dehydrogenase [NAD(+)] to synthesize sn-glycerol 3-phosphate. Second, the mitochondrial outer membrane enzyme glycerol-3-phosphate acyltransferase esterifies an acyl-group to the sn-1 position of sn-glycerol 3-phosphate to form 1-acyl-sn-glycerol 3-phosphate (lysophosphatidic acid or LPA). Third, the enzyme 1-acyl-sn-glycerol-3-phosphate acyltransferase converts LPA into phosphatidic acid (PA or 1,2-diacyl-sn-glycerol 3-phosphate) by esterifying an acyl-group to the sn-2 position of the glycerol backbone. PA is then transferred to the inner mitochondrial membrane to continue cardiolipin synthesis. Fourth, magnesium-dependent phosphatidate cytidylyltransferase catalyzes the conversion of PA into CDP-diacylglycerol. Fifth, CDP-diacylglycerol--glycerol-3-phosphate 3-phosphatidyltransferase synthesizes phosphatidylglycerophosphate (PGP). Sixth, phosphatidylglycerophosphatase and protein-tyrosine phosphatase dephosphorylates PGP to form phosphatidylglycerol (PG). Last, cardiolipin synthase catalyzes the synthesis of cardiolipin by transferring a phosphatidyl group from a second CDP-diacylglycerol to PG. It requires a divalent metal cation cofactor.

References
PMID 15057822, PMID 22673903, PMID 15489334, PMID 15632090